Path2Models BMID000000140352: Carbon fixation pathways in prokaryotes
Organism: Dictyoglomus turgidum (strain Z-1310 / DSM 6724)
17 reactions and 35 genes.
The model assigns no subsystems; reactions are grouped by the KEGG pathway of their KEGG reaction, so a group may be only a fragment of its pathway. Arrows are two-way because the pipeline did not curate directions.

reaction | equation | compartment | EC | gene rule | PMID
ATP:acetate phosphotransferase | acetyl phosphate(2-) + ADP <-> acetate + ATP | intracellular | 2.7.2.1, 2.7.2.15 | Dtur_0938 or MetaCyc_GH4F_949_MONOMER | -
Acetyl-CoA:carbon-dioxide ligase (ADP-forming) | H(+) + malonyl-CoA(5-) + ADP + phosphate <-> acetyl-CoA(4-) + ATP + bicarbonate | intracellular | 6.4.1.2 | Dtur_1038 or Dtur_1039 or Dtur_1389 or Dtur_1390 | -
pyruvate:ferredoxin 2-oxidoreductase (CoA-acetylating) | H(+) + CO(2) + reduced ferredoxin + acetyl-CoA(4-) <-> CoA + oxidized ferredoxin + pyruvate | intracellular | 1.2.7.-, 1.2.7.1 | Dtur_0260 or Dtur_0261 or Dtur_0262 or Dtur_0263 or Dtur_0515 or MetaCyc_GH4F_261_MONOMER or MetaCyc_GH4F_1729_MONOMER or MetaCyc_GH4F_260_MONOMER | -
2-oxoglutarate:ferredoxin oxidoreductase (decarboxylating) | 2 H(+) + CO(2) + 2 reduced ferredoxin + succinyl-CoA(5-) <-> CoA + 2 oxidized ferredoxin + 2-oxoglutarate | intracellular | 1.2.7.3 | Dtur_1678 or Dtur_1679 or Dtur_0515 | -
Isocitrate:NADP+ oxidoreductase (decarboxylating) | CO(2) + 2-oxoglutarate + NADPH <-> NADP(+) + isocitrate(3-) | intracellular | 1.1.1.42 | Dtur_0212 | -
5,10-methylenetetrahydrofolate:NADP+ oxidoreductase | (6R)-5,10-methylenetetrahydrofolate + NADP(+) <-> (6R)-5,10-methenyltetrahydrofolate + NADPH | intracellular | 1.5.1.5 | Dtur_1636 or MetaCyc_GH4F_1686_MONOMER | -
5,10-Methenyltetrahydrofolate 5-hydrolase (decyclizing) | H2O + (6R)-5,10-methenyltetrahydrofolate <-> H(+) + 10-formyltetrahydrofolate(2-) | intracellular | 3.5.4.9, 6.3.4.3 | Dtur_1636 or MetaCyc_GH4F_1686_MONOMER | -
Formate:tetrahydrofolate ligase (ADP-forming) | ATP + formate + (6S)-5,6,7,8-tetrahydrofolate <-> 10-formyltetrahydrofolate(2-) + ADP + phosphate | intracellular | 3.5.4.9, 6.3.4.3 | Dtur_1637 or Dtur_0847 or Dtur_1417 or MetaCyc_GH4F_1687_MONOMER | -
formate:NADP+ oxidoreductase | formate + NADP(+) <-> CO(2) + NADPH | intracellular | 1.2.1.2, 1.2.1.43 | Dtur_0076 | -
ATP:pyruvate,phosphate phosphotransferase | pyruvate + ATP + phosphate <-> H(+) + diphosphate(3-) + AMP + phosphoenolpyruvate | intracellular | 2.7.9.1 | Dtur_1318 or MetaCyc_GH4F_1359_MONOMER | -
ATP:pyruvate,water phosphotransferase | H2O + pyruvate + ATP <-> 2 H(+) + AMP + phosphoenolpyruvate + phosphate | intracellular | 2.7.9.2 | Dtur_1796 or MetaCyc_GH4F_1359_MONOMER | -
acetyl-CoA:phosphate acetyltransferase | CoA + acetyl phosphate(2-) <-> acetyl-CoA(4-) + phosphate | intracellular | 2.3.1.8 | MetaCyc_GH4F_757_MONOMER | -
Succinate:(acceptor) oxidoreductase | H(+) + succinate(2-) + FAD <-> H(+) + FADH2 + fumarate(2-) | intracellular | 1.3.5.1, 1.3.99.1 | Dtur_0445 | -
(S)-malate hydro-lyase (fumarate-forming) | H2O + fumarate(2-) <-> (S)-malate | intracellular | 4.2.1.2 | Dtur_1340 or Dtur_1341 or MetaCyc_GH4F_1382_MONOMER | -
(S)-malate:NAD+ oxidoreductase | H(+) + NADH(2-) + oxaloacetate <-> NAD(+) + (S)-malate | intracellular | 1.1.1.299, 1.1.1.37, 1.1.1.38 | MetaCyc_GH4F_750_MONOMER | -
5-methyltetrahydrofolate:NAD+ oxidoreductase | H(+) + NADH(2-) + (6R)-5,10-methylenetetrahydrofolate <-> 5-methyltetrahydrofolate(2-) + NAD(+) | intracellular | 1.5.1.20 | MetaCyc_GH4F_1684_MONOMER | -
citrate hydro-lyase (cis-aconitate-forming) | H2O + cis-aconitate(3-) <-> citrate | intracellular | 4.2.1.3, 4.2.1.4 | MetaCyc_GH4F_1680_MONOMER | -

Genes: Dtur_0260, Dtur_0261, Dtur_0262, Dtur_0263, Dtur_0515, MetaCyc_GH4F_261_MONOMER, MetaCyc_GH4F_1729_MONOMER, MetaCyc_GH4F_260_MONOMER, Dtur_1678, Dtur_1679, Dtur_1340, Dtur_1341, MetaCyc_GH4F_1382_MONOMER, Dtur_0938, MetaCyc_GH4F_949_MONOMER, Dtur_0212, Dtur_1318, MetaCyc_GH4F_1359_MONOMER, Dtur_1038, Dtur_1039, Dtur_1389, Dtur_1390, Dtur_0445, Dtur_1636, MetaCyc_GH4F_1686_MONOMER, Dtur_1637, Dtur_0847, Dtur_1417, MetaCyc_GH4F_1687_MONOMER, Dtur_1796, Dtur_0076, MetaCyc_GH4F_1684_MONOMER, MetaCyc_GH4F_757_MONOMER, MetaCyc_GH4F_750_MONOMER, MetaCyc_GH4F_1680_MONOMER